Organism: Rattus norvegicus
Category: Metabolite Pathway / Metabolic

## Summary
A triglyceride (TG, triacylglycerol, TAG, or triacylglyceride) is an ester derived from glycerol and three fatty acids. Triglycerides are the main constituents of body fat in humans and other animals, as well as vegetable fat. They are also present in the blood to enable the bidirectional transference of adipose fat and blood glucose from the liver, and are a major component of human skin oils (Wikipedia). De novo biosynthesis of triglycerides is also known as the phosphatidic acid pathway, and it is mainly associated with the liver and adipose tissue. All membrane-localized enzymes are coloured dark green in the image. First, dihydroxyacetone phosphate (or glycerone phosphate) from glycolysis is used by the cytosolic enzyme glycerol-3-phosphate dehydrogenase [NAD(+)] to synthesize sn-glycerol 3-phosphate. Second, the mitochondrial outer membrane enzyme glycerol-3-phosphate acyltransferase esterifies an acyl-group to the sn-1 position of sn-glycerol 3-phosphate to form 1-acyl-sn-glycerol 3-phosphate (lysophosphatidic acid or LPA). The next three steps are localized to the endoplasmic reticulum membrane. The enzyme 1-acyl-sn-glycerol-3-phosphate acyltransferase converts LPA into phosphatidic acid (1,2-diacyl-sn-glycerol 3-phosphate) by esterifying an acyl-group to the sn-2 position of the glycerol backbone. Next, magnesium-dependent phosphatidate phosphatase catalyzes the conversion of phosphatidic acid into diacylglycerol. Last, the enzyme diacylglycerol O-acyltransferase synthesizes triacylglycerol from diacylglycerol and a fatty acyl-CoA.

## Proteins
Glycerol-3-phosphate dehydrogenase [NAD(+)] (Gpd1l, D3ZAP9); Glycerol-3-phosphate acyltransferase 2, mitochondrial (Gpat2, D3ZI76); 1-acylglycerol-3-phosphate O-acyltransferase 1; Lipin 2; Diacylglycerol O-acyltransferase 1 (Dgat1, Q9ERM3)

## Metabolites
Coenzyme A; DG(18:4(6Z,9Z,12Z,15Z)/24:0/0:0); Dihydroxyacetone phosphate; Glycerol 3-phosphate; Hydrogen Ion; LPA(18:4(6Z,9Z,12Z,15Z)/0:0); NAD; NADH; Nervonoyl-CoA; PA(18:4(6Z,9Z,12Z,15Z)/24:0); Phosphate; Stearidonoyl-CoA; TG(18:4(6Z,9Z,12Z,15Z)/24:0/24:1(15Z)); Tetracosanoyl-CoA; Water

## Reactions and transport
1. NADH + Dihydroxyacetone phosphate + Hydrogen Ion => NAD + Glycerol 3-phosphate; catalyst: Glycerol-3-phosphate dehydrogenase [NAD(+)], cytoplasmic (Gpd1l)
2. Glycerol 3-phosphate + Stearidonoyl-CoA => Coenzyme A + LPA(18:4(6Z,9Z,12Z,15Z)/0:0); catalyst: Glycerol-3-phosphate acyltransferase 2, mitochondrial (Gpat2)
3. Transport: LPA(18:4(6Z,9Z,12Z,15Z)/0:0) [Mitochondrial Outer Membrane] => LPA(18:4(6Z,9Z,12Z,15Z)/0:0) [Endoplasmic Reticulum Membrane]
4. Tetracosanoyl-CoA + LPA(18:4(6Z,9Z,12Z,15Z)/0:0) => Coenzyme A + PA(18:4(6Z,9Z,12Z,15Z)/24:0); catalyst: 1-acylglycerol-3-phosphate O-acyltransferase 1
5. Water + PA(18:4(6Z,9Z,12Z,15Z)/24:0) => Phosphate + DG(18:4(6Z,9Z,12Z,15Z)/24:0/0:0); catalyst: Lipin 2
6. Nervonoyl-CoA + DG(18:4(6Z,9Z,12Z,15Z)/24:0/0:0) => Coenzyme A + TG(18:4(6Z,9Z,12Z,15Z)/24:0/24:1(15Z)); catalyst: Diacylglycerol O-acyltransferase (Dgat1)

## Linked pathways
Glycolysis via Dihydroxyacetone phosphate

## References
PMID 15057822, PMID 22673903

Pathway: De Novo Triacylglycerol Biosynthesis TG(18:4(6Z,9Z,12Z,15Z)/24:0/24:1(15Z)) (SMP0091454, PW092474)